A KEGG organism pathway
Organism: Leclercia sp. W17 (Prokaryotes > Bacteria > Enterobacteria > Leclercia)
Genes are placed on KEGG's reference pathway by orthology. The organism may not use every step.

## Reaction sequence 1
Step 1: ADP => dADP. dADP + Thioredoxin disulfide + H2O <=> Thioredoxin + ADP (R02017, EC 1.17.4.1). Catalysed by ribonucleoside-diphosphate reductase alpha chain: nrdE (DVA44_05160), DVA44_07150; ribonucleoside-diphosphate reductase beta chain: nrdF (DVA44_05155), DVA44_07145.
Step 2: dADP <=> dATP. ATP + dADP <=> ADP + dATP (R01137, EC 2.7.4.6). Catalysed by nucleoside-diphosphate kinase: DVA44_06100.
Step 3: New starting compound: GDP => dGDP. dGDP + Thioredoxin disulfide + H2O <=> GDP + Thioredoxin (R02019, EC 1.17.4.1). Catalysed by ribonucleoside-diphosphate reductase alpha chain: nrdE, DVA44_07150; ribonucleoside-diphosphate reductase beta chain: nrdF, DVA44_07145.
Step 4: dGDP <=> dGTP. ATP + dGDP <=> ADP + dGTP (R01857, EC 2.7.4.6). Catalysed by nucleoside-diphosphate kinase: DVA44_06100.
Step 5: New starting compound: CDP => dCDP. dCDP + Thioredoxin disulfide + H2O <=> Thioredoxin + CDP (R02024, EC 1.17.4.1). Catalysed by ribonucleoside-diphosphate reductase alpha chain: nrdE, DVA44_07150; ribonucleoside-diphosphate reductase beta chain: nrdF, DVA44_07145.
Step 6: dCDP <=> dCTP. ATP + dCDP <=> ADP + dCTP (R02326, EC 2.7.4.6). Catalysed by nucleoside-diphosphate kinase: DVA44_06100.
Step 7: New starting compound: UDP <=> dUDP. dUDP + Thioredoxin disulfide + H2O <=> Thioredoxin + UDP (R02018, EC 1.17.4.1). Catalysed by ribonucleoside-diphosphate reductase alpha chain: nrdE, DVA44_07150; ribonucleoside-diphosphate reductase beta chain: nrdF, DVA44_07145.
Step 8: dUDP <=> dUTP. ATP + dUDP <=> ADP + dUTP (R02331, EC 2.7.4.6). Catalysed by nucleoside-diphosphate kinase: DVA44_06100.

## Reaction sequence 2
Step 1: UDP <=> dUDP. Reaction R02018 (nrdE, DVA44_07150, nrdF, DVA44_07145), as in step 7 of reaction sequence 1.
Step 2: dUDP <=> dUTP. Reaction R02331 (DVA44_06100), as in step 8 of reaction sequence 1.
Step 3: dUTP => dUMP. dUTP + H2O <=> dUMP + Diphosphate (R02100, EC 3.6.1.23). Catalysed by dUTP diphosphatase: DVA44_00450.
Step 4: dUMP => dTMP. dUMP + 5,10-Methylenetetrahydrofolate <=> Dihydrofolate + dTMP (R02101, EC 2.1.1.45). Catalysed by thymidylate synthase: DVA44_04545.
Step 5: dTMP => dTDP. ATP + dTMP <=> ADP + dTDP (R02094, EC 2.7.4.9). Catalysed by dTMP kinase: DVA44_14970.
Step 6: dTDP <=> dTTP. ATP + dTDP <=> ADP + dTTP (R02093, EC 2.7.4.6). Catalysed by nucleoside-diphosphate kinase: DVA44_06100.

## Reaction sequence 3
Step 1: IMP => Xanthosine 5'-phosphate. IMP + NAD+ + H2O <=> Xanthosine 5'-phosphate + NADH + H+ (R01130, EC 1.1.1.205). Catalysed by IMP dehydrogenase: DVA44_06175.
Step 2: Xanthosine 5'-phosphate => GMP. ATP + Xanthosine 5'-phosphate + Ammonia <=> AMP + Diphosphate + GMP (R01230, EC 6.3.5.2). Catalysed by GMP synthase (glutamine-hydrolysing): DVA44_06180. Alternatively: ATP + Xanthosine 5'-phosphate + L-Glutamine + H2O <=> AMP + Diphosphate + GMP + L-Glutamate (R01231, EC 6.3.5.2). Catalysed by GMP synthase (glutamine-hydrolysing): DVA44_06180.
Step 3: GMP <=> GDP. ATP + GMP <=> ADP + GDP (R00332, EC 2.7.4.8). Catalysed by guanylate kinase: DVA44_00410.
Step 4: GDP <=> GTP. ATP + GDP <=> ADP + GTP (R00330, EC 2.7.4.6). Catalysed by nucleoside-diphosphate kinase: DVA44_06100.

## Reaction sequence 4
Step 1: UMP <=> UDP. ATP + UMP <=> ADP + UDP (R00158, EC 2.7.4.22). Catalysed by uridylate kinase: DVA44_19780.
Step 2: UDP <=> UTP. ATP + UDP <=> ADP + UTP (R00156, EC 2.7.4.6). Catalysed by nucleoside-diphosphate kinase: DVA44_06100.
Step 3: UTP => CTP. ATP + UTP + Ammonia <=> ADP + Orthophosphate + CTP (R00571, EC 6.3.4.2). Catalysed by CTP synthase: pyrG (DVA44_04740). Alternatively: ATP + UTP + L-Glutamine + H2O <=> ADP + Orthophosphate + CTP + L-Glutamate (R00573, EC 6.3.4.2). Catalysed by CTP synthase: pyrG.
Step 4: CTP <=> CDP. ATP + CDP <=> ADP + CTP (R00570, EC 2.7.4.6). Catalysed by nucleoside-diphosphate kinase: DVA44_06100.

## Reaction sequence 5 (genes listed for only part of it)
Step 1: AMP => IMP. Reaction R00181. No gene is listed for this step.
Step 2: IMP => Inosine. IMP + H2O <=> Inosine + Orthophosphate (R01126, EC 3.1.3.5, 3.1.3.-). Catalysed by 5'-nucleotidase: DVA44_17395; 5'/3'-nucleotidase: DVA44_04855; 5'-nucleotidase / UDP-sugar diphosphatase: DVA44_18370; GMP/IMP 5'-nucleotidase: DVA44_01715.
Step 3: From the substrate of step 1: AMP => Adenosine. AMP + H2O <=> Adenosine + Orthophosphate (R00183, EC 3.1.3.5). Catalysed by 5'-nucleotidase: DVA44_17395; 5'/3'-nucleotidase: DVA44_04855; 5'-nucleotidase / UDP-sugar diphosphatase: DVA44_18370.
Step 4: Adenosine => Inosine. Adenosine + H2O <=> Inosine + Ammonia (R01560, EC 3.5.4.4). Catalysed by adenosine deaminase: DVA44_13520; purine-nucleoside/S-methyl-5'-thioadenosine phosphorylase / adenosine deaminase: DVA44_05705.
Step 5: Inosine <=> Hypoxanthine. Inosine + Orthophosphate <=> Hypoxanthine + alpha-D-Ribose 1-phosphate (R01863, EC 2.4.2.1). Catalysed by purine-nucleoside phosphorylase: deoD (DVA44_20630); purine-nucleoside/S-methyl-5'-thioadenosine phosphorylase / adenosine deaminase: DVA44_05705; purine/pyrimidine-nucleoside phosphorylase: DVA44_18855.
Step 6: Hypoxanthine => Xanthine. Hypoxanthine + NAD+ + H2O <=> Xanthine + NADH + H+ (R01768, EC 1.17.1.4). Catalysed by xanthine dehydrogenase YagR molybdenum-binding subunit: DVA44_19060; xanthine dehydrogenase YagS FAD-binding subunit: DVA44_19055; xanthine dehydrogenase YagT iron-sulfur-binding subunit: DVA44_19050.
Step 7: Xanthine => Urate. Xanthine + NAD+ + H2O <=> Urate + NADH + H+ (R02103, EC 1.17.1.4). Catalysed by xanthine dehydrogenase YagR molybdenum-binding subunit: DVA44_19060; xanthine dehydrogenase YagS FAD-binding subunit: DVA44_19055; xanthine dehydrogenase YagT iron-sulfur-binding subunit: DVA44_19050.

## Reaction sequence 6
Step 1: IMP => N6-(1,2-Dicarboxyethyl)-AMP. GTP + IMP + L-Aspartate <=> GDP + Orthophosphate + N6-(1,2-Dicarboxyethyl)-AMP (R01135, EC 6.3.4.4). Catalysed by adenylosuccinate synthase: DVA44_21695.
Step 2: N6-(1,2-Dicarboxyethyl)-AMP => AMP. N6-(1,2-Dicarboxyethyl)-AMP <=> Fumarate + AMP (R01083, EC 4.3.2.2). Catalysed by adenylosuccinate lyase: DVA44_14790.
Step 3: AMP <=> ADP. ATP + AMP <=> 2 ADP (R00127, EC 2.7.4.3). Catalysed by adenylate kinase: DVA44_18395.
Step 4: ADP <=> ATP. ATP + NDP <=> ADP + Nucleoside triphosphate (R00331, EC 2.7.4.6). Catalysed by nucleoside-diphosphate kinase: DVA44_06100.

## Reaction sequence 7 (genes listed for only part of it)
Step 1: GMP => Guanosine. GMP + H2O <=> Guanosine + Orthophosphate (R01227, EC 3.1.3.5, 3.1.3.-). Catalysed by 5'-nucleotidase: DVA44_17395; 5'/3'-nucleotidase: DVA44_04855; 5'-nucleotidase / UDP-sugar diphosphatase: DVA44_18370; GMP/IMP 5'-nucleotidase: DVA44_01715.
Step 2: Guanosine <=> Guanine. Guanosine + Orthophosphate <=> Guanine + alpha-D-Ribose 1-phosphate (R02147, EC 2.4.2.1). Catalysed by purine-nucleoside phosphorylase: deoD; purine-nucleoside/S-methyl-5'-thioadenosine phosphorylase / adenosine deaminase: DVA44_05705; purine/pyrimidine-nucleoside phosphorylase: DVA44_18855.
Step 3: Guanine => Xanthine. Reaction R01676. No gene is listed for this step.
Step 4: Xanthine => Urate. Reaction R02103 (DVA44_19060, DVA44_19055, DVA44_19050), as in step 7 of reaction sequence 5.

## Further reactions
AMP => Adenine. AMP + H2O <=> Adenine + D-Ribose 5-phosphate (R00182, EC 3.2.2.4). Catalysed by AMP nucleosidase: DVA44_08115; pyrimidine/purine-5'-nucleotide nucleosidase: DVA44_04670.
Adenine <=> AMP. AMP + Diphosphate <=> Adenine + 5-Phospho-alpha-D-ribose 1-diphosphate (R00190, EC 2.4.2.7). Catalysed by adenine phosphoribosyltransferase: DVA44_18420.
Hypoxanthine => IMP. IMP + Diphosphate <=> Hypoxanthine + 5-Phospho-alpha-D-ribose 1-diphosphate (R01132, EC 2.4.2.8). Catalysed by hypoxanthine phosphoribosyltransferase: DVA44_19965.
GMP => IMP. IMP + Ammonia + NADP+ <=> GMP + NADPH + H+ (R01134, EC 1.7.1.7). Catalysed by GMP reductase: DVA44_20090.
dGTP => Deoxyguanosine. dGTP + H2O <=> Deoxyguanosine + Triphosphate (R01856, EC 3.1.5.1). Catalysed by dGTPase: DVA44_19830.
dGMP => Deoxyguanosine. dGMP + H2O <=> Deoxyguanosine + Orthophosphate (R01968, EC 3.1.3.5, 3.1.3.89). Catalysed by 5'-nucleotidase: DVA44_17395; 5'/3'-nucleotidase: DVA44_04855; 5'-deoxynucleotidase: DVA44_06940; 5'-nucleotidase / UDP-sugar diphosphatase: DVA44_18370.
Deoxyguanosine <=> Guanine. Deoxyguanosine + Orthophosphate <=> Guanine + 2-Deoxy-D-ribose 1-phosphate (R01969, EC 2.4.2.1). Catalysed by purine-nucleoside phosphorylase: deoD.
Guanine => GMP. GMP + Diphosphate <=> Guanine + 5-Phospho-alpha-D-ribose 1-diphosphate (R01229, EC 2.4.2.22, 2.4.2.8). Catalysed by hypoxanthine phosphoribosyltransferase: DVA44_19965; xanthine phosphoribosyltransferase: DVA44_19465.
dGMP <=> dGDP. ATP + dGMP <=> ADP + dGDP (R02090, EC 2.7.4.8). Catalysed by guanylate kinase: DVA44_00410.
CMP => Cytosine. CMP + H2O <=> Cytosine + D-Ribose 5-phosphate (R00510, EC 3.2.2.10). Catalysed by pyrimidine/purine-5'-nucleotide nucleosidase: DVA44_04670.
Cytosine => Uracil. Cytosine + H2O <=> Uracil + Ammonia (R00974, EC 3.5.4.1). Catalysed by cytosine/creatinine deaminase: DVA44_01830.
Uracil => UMP. UMP + Diphosphate <=> Uracil + 5-Phospho-alpha-D-ribose 1-diphosphate (R00966, EC 2.4.2.9). Catalysed by uracil phosphoribosyltransferase: DVA44_06250.
UMP => Uridine. UMP + H2O <=> Uridine + Orthophosphate (R00963, EC 3.1.3.5, 3.1.3.-). Catalysed by 5'-nucleotidase: DVA44_17395; 5'/3'-nucleotidase: DVA44_04855; pyrimidine 5'-nucleotidase: DVA44_20695; 5'-nucleotidase / UDP-sugar diphosphatase: DVA44_18370.
Uridine => UMP. ATP + Uridine <=> ADP + UMP (R00964, EC 2.7.1.48). Catalysed by uridine kinase: DVA44_07800.
UMP => Uracil. UMP + H2O <=> Uracil + D-Ribose 5-phosphate (R12955, EC 3.2.2.10). Catalysed by pyrimidine/purine-5'-nucleotide nucleosidase: DVA44_04670.
Uridine => UMP. GTP + Uridine <=> GDP + UMP (R00968, EC 2.7.1.48). Catalysed by uridine kinase: DVA44_07800.
Uridine => Uracil. Uridine + H2O <=> Uracil + D-Ribose (R01080, EC 3.2.2.3, 3.2.2.8). Catalysed by pyrimidine-specific ribonucleoside hydrolase: DVA44_17490.
Uridine <=> Uracil. Uridine + Orthophosphate <=> Uracil + alpha-D-Ribose 1-phosphate (R01876, EC 2.4.2.2, 2.4.2.3). Catalysed by uridine phosphorylase: DVA44_22620; purine/pyrimidine-nucleoside phosphorylase: DVA44_18855.
CMP => Cytidine. CMP + H2O <=> Cytidine + Orthophosphate (R00511, EC 3.1.3.5, 3.1.3.-). Catalysed by 5'-nucleotidase: DVA44_17395; 5'/3'-nucleotidase: DVA44_04855; pyrimidine 5'-nucleotidase: DVA44_20695; 5'-nucleotidase / UDP-sugar diphosphatase: DVA44_18370.
Cytidine => CMP. ATP + Cytidine <=> ADP + CMP (R00513, EC 2.7.1.48). Catalysed by uridine kinase: DVA44_07800.
CMP <=> CDP. ATP + CMP <=> ADP + CDP (R00512, EC 2.7.4.25). Catalysed by CMP/dCMP kinase: DVA44_16025.
Cytidine => CMP. GTP + Cytidine <=> GDP + CMP (R00517, EC 2.7.1.48). Catalysed by uridine kinase: DVA44_07800.
Cytidine => Uridine. Cytidine + H2O <=> Uridine + Ammonia (R01878, EC 3.5.4.5). Catalysed by cytidine deaminase: DVA44_07495.
Cytidine => Cytosine. Cytidine + H2O <=> Cytosine + D-Ribose (R02137, EC 3.2.2.8). Catalysed by pyrimidine-specific ribonucleoside hydrolase: DVA44_17490.
Cytidine <=> Cytosine. Cytidine + Orthophosphate <=> Cytosine + alpha-D-Ribose 1-phosphate (R02296, EC 2.4.2.2). Catalysed by purine/pyrimidine-nucleoside phosphorylase: DVA44_18855.
dCTP => dCMP. dCTP + H2O <=> dCMP + Diphosphate (R01668, EC 3.6.1.65). Catalysed by (d)CTP diphosphatase: DVA44_14290.
dUMP => dUDP. ATP + dUMP <=> ADP + dUDP (R02098, EC 2.7.4.9). Catalysed by dTMP kinase: DVA44_14970.
dUMP => Deoxyuridine. dUMP + H2O <=> Deoxyuridine + Orthophosphate (R02102, EC 3.1.3.5, 3.1.3.89, 3.1.3.-). Catalysed by 5'-nucleotidase: DVA44_17395; 5'/3'-nucleotidase: DVA44_04855; 5'-deoxynucleotidase: DVA44_06940; pyrimidine 5'-nucleotidase: DVA44_20695; 5'-nucleotidase / UDP-sugar diphosphatase: DVA44_18370.
Deoxyuridine => dUMP. ATP + Deoxyuridine <=> ADP + dUMP (R02099, EC 2.7.1.21). Catalysed by thymidine kinase: DVA44_10000.
dCMP => Deoxycytidine. dCMP + H2O <=> Deoxycytidine + Orthophosphate (R01664, EC 3.1.3.5, 3.1.3.89, 3.1.3.-). Catalysed by 5'-nucleotidase: DVA44_17395; 5'/3'-nucleotidase: DVA44_04855; 5'-deoxynucleotidase: DVA44_06940; pyrimidine 5'-nucleotidase: DVA44_20695; 5'-nucleotidase / UDP-sugar diphosphatase: DVA44_18370.
dCMP <=> dCDP. ATP + dCMP <=> ADP + dCDP (R01665, EC 2.7.4.25). Catalysed by CMP/dCMP kinase: DVA44_16025.
Deoxycytidine => Deoxyuridine. Deoxycytidine + H2O <=> Deoxyuridine + Ammonia (R02485, EC 3.5.4.5). Catalysed by cytidine deaminase: DVA44_07495.
dCTP => dUTP. dCTP + H2O <=> dUTP + Ammonia (R02325, EC 3.5.4.13). Catalysed by dCTP deaminase: DVA44_07805.
dTMP => Thymidine. dTMP + H2O <=> Thymidine + Orthophosphate (R01569, EC 3.1.3.5, 3.1.3.89, 3.1.3.-). Catalysed by 5'-nucleotidase: DVA44_17395; 5'/3'-nucleotidase: DVA44_04855; 5'-deoxynucleotidase: DVA44_06940; pyrimidine 5'-nucleotidase: DVA44_20695; 5'-nucleotidase / UDP-sugar diphosphatase: DVA44_18370.
Thymidine => dTMP. ATP + Thymidine <=> ADP + dTMP (R01567, EC 2.7.1.21). Catalysed by thymidine kinase: DVA44_10000.
dTMP => Thymine. dTMP + H2O <=> Thymine + 2-Deoxy-D-ribose 1-phosphate (R12956, EC 3.2.2.10). Catalysed by pyrimidine/purine-5'-nucleotide nucleosidase: DVA44_04670.
Thymidine <=> Thymine. Thymidine + Orthophosphate <=> Thymine + 2-Deoxy-D-ribose 1-phosphate (R01570, EC 2.4.2.2, 2.4.2.4). Catalysed by thymidine phosphorylase: deoA (DVA44_20645); purine/pyrimidine-nucleoside phosphorylase: DVA44_18855.
dTTP => dTMP. dTTP + H2O <=> dTMP + Diphosphate (R11323, EC 3.6.1.9, 3.6.1.-). Catalysed by nucleoside triphosphate diphosphatase: DVA44_04735; nucleoside triphosphate pyrophosphatase: DVA44_02435.
Inosine <=> IMP. ATP + Inosine <=> ADP + IMP (R01131, EC 2.7.1.73). Catalysed by inosine kinase: DVA44_18385.
Adenosine <=> Adenine. Adenosine + Orthophosphate <=> Adenine + alpha-D-Ribose 1-phosphate (R01561, EC 2.4.2.1). Catalysed by purine-nucleoside phosphorylase: deoD; purine-nucleoside/S-methyl-5'-thioadenosine phosphorylase / adenosine deaminase: DVA44_05705; purine/pyrimidine-nucleoside phosphorylase: DVA44_18855.
Xanthine => Xanthosine 5'-phosphate. Xanthosine 5'-phosphate + Diphosphate <=> Xanthine + 5-Phospho-alpha-D-ribose 1-diphosphate (R02142, EC 2.4.2.22, 2.4.2.8). Catalysed by hypoxanthine phosphoribosyltransferase: DVA44_19965; xanthine phosphoribosyltransferase: DVA44_19465.
Xanthosine 5'-phosphate => Xanthosine. Xanthosine 5'-phosphate + H2O <=> Xanthosine + Orthophosphate (R02719, EC 3.1.3.5). Catalysed by 5'-nucleotidase: DVA44_17395; 5'/3'-nucleotidase: DVA44_04855; 5'-nucleotidase / UDP-sugar diphosphatase: DVA44_18370.
Xanthosine <=> Xanthine. Xanthosine + Orthophosphate <=> Xanthine + alpha-D-Ribose 1-phosphate (R02297, EC 2.4.2.1). Catalysed by purine-nucleoside phosphorylase: deoD; purine/pyrimidine-nucleoside phosphorylase: DVA44_18855.
ATP => AMP. ATP + H2O <=> AMP + Diphosphate (R00087, EC 3.6.1.9). Catalysed by nucleoside triphosphate diphosphatase: DVA44_04735.
ATP => dATP. ATP + Formate <=> dATP + CO2 + H2O (R11634, EC 1.1.98.6). Catalysed by ribonucleoside-triphosphate reductase (formate): DVA44_21365.
GTP => GMP. GTP + H2O <=> GMP + Diphosphate (R00426, EC 3.6.1.9). Catalysed by nucleoside triphosphate diphosphatase: DVA44_04735.
GTP => dGTP. GTP + Formate <=> dGTP + CO2 + H2O (R11633, EC 1.1.98.6). Catalysed by ribonucleoside-triphosphate reductase (formate): DVA44_21365.
UTP => UMP. UTP + H2O <=> UMP + Diphosphate (R00662, EC 3.6.1.9, 3.6.1.-). Catalysed by nucleoside triphosphate diphosphatase: DVA44_04735; nucleoside triphosphate pyrophosphatase: DVA44_02435; UTP pyrophosphatase: DVA44_03085.
UTP => dUTP. UTP + Formate <=> dUTP + CO2 + H2O (R11635, EC 1.1.98.6). Catalysed by ribonucleoside-triphosphate reductase (formate): DVA44_21365.
CTP => CMP. CTP + H2O <=> CMP + Diphosphate (R00515, EC 3.6.1.65, 3.6.1.9, 3.6.1.-). Catalysed by nucleoside triphosphate diphosphatase: DVA44_04735; nucleoside triphosphate pyrophosphatase: DVA44_02435; (d)CTP diphosphatase: DVA44_14290.
CTP => dCTP. CTP + Formate <=> dCTP + CO2 + H2O (R11636, EC 1.1.98.6). Catalysed by ribonucleoside-triphosphate reductase (formate): DVA44_21365.
Guanosine <=> GMP. ATP + Guanosine <=> ADP + GMP (R01228, EC 2.7.1.73). Catalysed by inosine kinase: DVA44_18385.
XTP => Xanthosine 5'-phosphate. XTP + H2O <=> Xanthosine 5'-phosphate + Diphosphate (R02720, EC 3.6.1.66). Catalysed by XTP/dITP diphosphohydrolase: DVA44_03880.
dIDP <=> dITP. ATP + dIDP <=> ADP + dITP (R03530, EC 2.7.4.6). Catalysed by nucleoside-diphosphate kinase: DVA44_06100.
dITP => 2'-Deoxyinosine 5'-phosphate. dITP + H2O <=> 2'-Deoxyinosine 5'-phosphate + Diphosphate (R03531, EC 3.6.1.66). Catalysed by XTP/dITP diphosphohydrolase: DVA44_03880.
2'-Deoxyinosine 5'-phosphate => Deoxyinosine. 2'-Deoxyinosine 5'-phosphate + H2O <=> Deoxyinosine + Orthophosphate (R12958, EC 3.1.3.5, 3.1.3.89). Catalysed by 5'-nucleotidase: DVA44_17395; 5'/3'-nucleotidase: DVA44_04855; 5'-deoxynucleotidase: DVA44_06940; 5'-nucleotidase / UDP-sugar diphosphatase: DVA44_18370.
Deoxyinosine <=> Hypoxanthine. Deoxyinosine + Orthophosphate <=> Hypoxanthine + 2-Deoxy-D-ribose 1-phosphate (R02748, EC 2.4.2.1). Catalysed by purine-nucleoside phosphorylase: deoD.
XTP => XDP. XTP + H2O <=> XDP + Orthophosphate (R12589, EC 3.6.1.73). Catalysed by inosine/xanthosine triphosphatase: DVA44_20570.
ITP => IDP. ITP + H2O <=> IDP + Orthophosphate (R00719, EC 3.6.1.73). Catalysed by inosine/xanthosine triphosphatase: DVA44_20570.
IDP <=> ITP. ATP + IDP <=> ADP + ITP (R00722, EC 2.7.4.6). Catalysed by nucleoside-diphosphate kinase: DVA44_06100.
dAMP <=> dADP. ATP + dAMP <=> ADP + dADP (R01547, EC 2.7.4.3). Catalysed by adenylate kinase: DVA44_18395.
dAMP => Deoxyadenosine. dAMP + H2O <=> Deoxyadenosine + Orthophosphate (R02088, EC 3.1.3.5, 3.1.3.89). Catalysed by 5'-nucleotidase: DVA44_17395; 5'/3'-nucleotidase: DVA44_04855; 5'-deoxynucleotidase: DVA44_06940; 5'-nucleotidase / UDP-sugar diphosphatase: DVA44_18370.
Deoxyadenosine => Deoxyinosine. Deoxyadenosine + H2O <=> Deoxyinosine + Ammonia (R02556, EC 3.5.4.4). Catalysed by adenosine deaminase: DVA44_13520.
Deoxyadenosine <=> Adenine. Deoxyadenosine + Orthophosphate <=> Adenine + 2-Deoxy-D-ribose 1-phosphate (R02557, EC 2.4.2.1). Catalysed by purine-nucleoside phosphorylase: deoD.

This pathway is Nucleotide metabolism - Leclercia sp. W17.
KEGG pathway lee01232
Class: Pathway map

## Modules complete in this genome
Adenine ribonucleotide biosynthesis, IMP => ADP,ATP (M00049)
Guanine ribonucleotide biosynthesis, IMP => GDP,GTP (M00050)
Pyrimidine ribonucleotide biosynthesis, UMP => UDP/UTP,CDP/CTP (M00052)
Deoxyribonucleotide biosynthesis, ADP/GDP/CDP/UDP => dATP/dGTP/dCTP/dUTP (M00053)
Pyrimidine deoxyribonucleotide biosynthesis, UDP => dTTP (M00938)
Adenine ribonucleotide degradation, AMP => Urate (M00958)
